Lactobacillus reuteri strain 105o (Tjmoutinho/Lactobacillus): Pentose and glucuronate interconversions
Organism: Limosilactobacillus reuteri
11 reactions and 15 genes.
The model file names no subsystems; reactions are grouped by the subsystem or pathway that their identifiers have in BiGG, VMH, KEGG or MetaCyc, so a group may be only a fragment of its pathway.

1. ATP:D-ribulose 5-phosphotransferase (rxn01114_c), EC 2.7.1.16, 2.7.1.47
   ATP + D-Ribulose <-> ADP + H+ + D-Ribulose5-phosphate  (cytosol)
   Genes: 1598_._337_._peg_._1226 or 1598_._337_._peg_._1357

2. D-xylose aldose-ketose-isomerase (rxn01044_c), EC 5.3.1.5
   Xylose <-> D-Lyxulose  (cytosol)
   Genes: 1598_._337_._peg_._1456 or 1598_._337_._peg_._1466

3. ATP:D-xylulose 5-phosphotransferase (rxn01199_c), EC 2.7.1.17
   ATP + D-Lyxulose <-> ADP + H+ + D-Xylulose5-phosphate  (cytosol)
   Genes: 1598_._337_._peg_._1455

4. L-ribulose-5-phosphate 4-epimerase (rxn04082_c), EC 5.1.3.4
   L-ribulose-5-phosphate <-> D-Xylulose5-phosphate  (cytosol)
   Genes: 1598_._337_._peg_._1225

5. UTP:alpha-D-glucose-1-phosphate uridylyltransferase (rxn00213_c), EC 2.7.7.9
   UTP + Glucose-1-phosphate <-> PPi + UDP-glucose  (cytosol)
   Genes: 1598_._337_._peg_._574

6. UDP-glucose:NAD+ 6-oxidoreductase (rxn00211_c), EC 1.1.1.22
   H2O + 2 NAD + UDP-glucose <-> 2 NADH + 3 H+ + UDPglucuronate  (cytosol)
   Genes: 1598_._337_._peg_._319

7. L-Arabitol:NADP+ 1-oxidoreductase (rxn01291_c), EC 1.1.1.21
   NADP + L-Lyxitol <-> NADPH + H+ + L-Arabinose  (cytosol)
   Genes: 1598_._337_._peg_._1025 or 1598_._337_._peg_._1222 or 1598_._337_._peg_._2076 or 1598_._337_._peg_._321

8. L-Arabinose aldose-ketose-isomerase (rxn01292_c), EC 5.3.1.4
   L-Arabinose <-> L-Ribulose  (cytosol)
   Genes: 1598_._337_._peg_._1224

9. ATP:L-ribulose 5-phosphotransferase (rxn01763_c), EC 2.7.1.16
   ATP + L-Ribulose <-> ADP + H+ + L-ribulose-5-phosphate  (cytosol)
   Genes: 1598_._337_._peg_._1226

10. L-ribulose-5-phosphate 3-epimerase (rxn02321_c), EC 5.-.-.-, 5.1.3.1, 5.1.3.22
   L-ribulose-5-phosphate <-> L-Xylulose 5-phosphate  (cytosol)
   Genes: 1598_._337_._peg_._412

11. L-xylulose 1-phosphate glycolaldehyde-lyase (glycerone-phosphate-forming) (rxn01308_c), EC 4.1.2.19
   L-Xylulose 1-phosphate <-> Glycerone-phosphate + Glycolaldehyde  (cytosol)
   Genes: 1598_._337_._peg_._1064

Genes: 1598_._337_._peg_._319, 1598_._337_._peg_._1455, 1598_._337_._peg_._1225, 1598_._337_._peg_._1226, 1598_._337_._peg_._1357, 1598_._337_._peg_._1224, 1598_._337_._peg_._1456, 1598_._337_._peg_._1466, 1598_._337_._peg_._574, 1598_._337_._peg_._412, 1598_._337_._peg_._1025, 1598_._337_._peg_._1222, 1598_._337_._peg_._2076, 1598_._337_._peg_._321, 1598_._337_._peg_._1064